AGORA2 Enterococcus faecalis WH257: Pyrimidine synthesis
Organism: Enterococcus faecalis WH257
22 reactions and 16 genes.

- 2 ATP + L-glutamine + H2O + Bicarbonate => 2 ADP + Carbamoyl phosphate + L-glutamate + 2 H+ + phosphate in the cytosol. Carbamoyl-Phosphate Synthase (Glutamine-Hydrolysing) (EC 6.3.5.5), encoded by 1158628.3.1548_1.peg or 1158628.3.1549_4.peg.
- L-aspartate + Carbamoyl phosphate => N-Carbamoyl-L-aspartate + H+ + phosphate in the cytosol. aspartate carbamoyltransferase (EC 2.1.3.2), encoded by 1158628.3.1551_5.peg.
- (S)-dihydroorotate + H2O <=> N-Carbamoyl-L-aspartate + H+ in the cytosol. Dihydroorotase (EC 3.5.2.3), encoded by 1158628.3.1550_6.peg.
- ATP + L-glutamine + H2O + UTP => ADP + CTP + L-glutamate + 2 H+ + phosphate in the cytosol. CTP Synthase (Glutamine) (EC 6.3.4.2), encoded by 1158628.3.975_19.peg.
- (S)-dihydroorotate + Fumarate => Orotate + Succinate in the cytosol. Fumarate dependent DHORD (EC 1.3.98.1), encoded by 1158628.3.2166_8.peg or 1158628.3.290_9.peg.
- Orotate + 5-Phospho-alpha-D-ribose 1-diphosphate => Orotidine 5-phosphate + Diphosphate in the cytosol. Orotidine-5-phosphate pyrophosphate phosphoribosyltransferase (EC 2.4.2.10), encoded by 1158628.3.1544_13.peg.
- H+ + Orotidine 5-phosphate => CO2 + UMP in the cytosol. Orotidine-5-Phosphate Decarboxylase (EC 4.1.1.23), encoded by 1158628.3.1545_14.peg.
- ATP + Uridine => ADP + H+ + UMP in the cytosol. Uridine Kinase (ATP:Uridine) (EC 2.7.1.213, 2.7.1.48), encoded by UCU_RS06150.
- Cytidine + dCTP => CMP + dCDP + H+ in the cytosol. cytidine kinase (dCTP:Cytidine) (EC 2.7.1.48), encoded by UCU_RS06150.
- Cytidine + dUTP => CMP + dUDP + H+ in the cytosol. cytidine kinase (dUTP:Cytidine) (EC 2.7.1.48), encoded by UCU_RS06150.
- Cytidine + dATP => CMP + dADP + H+ in the cytosol. cytidine kinase (dATP:Cytidine) (EC 2.7.1.48), encoded by UCU_RS06150.
- Cytidine + dGTP => CMP + dGDP + H+ in the cytosol. cytidine kinase (dGTP:Cytidine) (EC 2.7.1.48), encoded by UCU_RS06150.
- Cytidine + dTTP => CMP + dTDP + H+ in the cytosol. cytidine kinase (dTTP:Cytidine) (EC 2.7.1.48), encoded by UCU_RS06150.
- GTP + Uridine => GDP + H+ + UMP in the cytosol. uridine kinase (GTP:Uridine) (EC 2.7.1.48), encoded by UCU_RS06150.
- ITP(3-) + Uridine => H+ + IDP(3-) + UMP in the cytosol. uridine kinase (ITP:Uridine) (EC 2.7.1.48), encoded by UCU_RS06150.
- Uridine + UTP => H+ + UDP + UMP in the cytosol. uridine kinase (UTP:Uridine) (EC 2.7.1.48), encoded by UCU_RS06150.
- dCTP + Uridine => dCDP + H+ + UMP in the cytosol. uridine kinase (dCTP:Uridine) (EC 2.7.1.48), encoded by UCU_RS06150.
- dUTP + Uridine => dUDP + H+ + UMP in the cytosol. uridine kinase (dUTP:Uridine) (EC 2.7.1.48), encoded by UCU_RS06150.
- dATP + Uridine => dADP + H+ + UMP in the cytosol. uridine kinase (dATP:Uridine) (EC 2.7.1.48), encoded by UCU_RS06150.
- dGTP + Uridine => dGDP + H+ + UMP in the cytosol. uridine kinase (dGTP:Uridine) (EC 2.7.1.48), encoded by UCU_RS06150.
- dTTP + Uridine => dTDP + H+ + UMP in the cytosol. uridine kinase (dTTP:Uridine) (EC 2.7.1.48), encoded by UCU_RS06150.
- alpha-D-Ribose 5-phosphate + uracil <=> H2O + Pseudouridine 5-phosphate in the cytosol. yUMP synthetase (EC 4.2.1.70), encoded by ((UCU_RS16900 or UCU_RS20195) and UCU_RS08625) or unknown genes and UCU_RS05430 and UCU_RS10715 and UCU_RS09855).